Purine and Pyrimidine Biosynthesis in Lactobacillus kullabergensis
Subsystem of Lactobacillus_kullabergensis_Biut2GF (mSoraya/microbial_interactions), a genome-scale metabolic model of Lactobacillus kullabergensis. It holds 18 reactions and 12 genes.
The model file names no subsystems; reactions are grouped by the subsystem or pathway that their identifiers have in BiGG, VMH, KEGG or MetaCyc, so a group may be only a fragment of its pathway.

1. Aminoimidazole riboside kinase
   ATP + Aminoimidazole-riboside => ADP + 5-amino-1-(5-phospho-D-ribosyl)imidazole + H+  (cytosol)

2. Aspartate carbamoyltransferase, EC 2.1.3.2
   L-Aspartate + Carbamoyl phosphate => N-Carbamoyl-L-aspartate + H+ + Phosphate  (cytosol)
   Genes: WP_045928284.1

3. Dihydroorotase, EC 3.5.2.3
   (S)-Dihydroorotate + H2O <=> N-Carbamoyl-L-aspartate + H+  (cytosol)
   Genes: WP_045928283.1

4. CTP synthase (glutamine), EC 6.3.4.2
   ATP + L-Glutamine + H2O + UTP => ADP + CTP + L-Glutamate + 2 H+ + Phosphate  (cytosol)
   Genes: WP_045928517.1

5. Dihydoorotic acid dehydrogenase  irreversible, EC 1.3.99.11
   (S)-Dihydroorotate + O2 => Hydrogen peroxide + Orotate  (cytosol)

6. Orotate phosphoribosyltransferase, EC 2.4.2.10
   Orotidine 5'-phosphate + Diphosphate <=> Orotate + 5-Phospho-alpha-D-ribose 1-diphosphate  (cytosol)
   Genes: WP_045928288.1

7. Orotidine-5'-phosphate decarboxylase, EC 4.1.1.23
   H+ + Orotidine 5'-phosphate => CO2 + UMP  (cytosol)
   Genes: WP_045928287.1

8. Phosphoribosylaminoimidazolesuccinocarboxamide synthase, EC 6.3.2.6
   5-amino-1-(5-phospho-D-ribosyl)imidazole-4-carboxylate + L-Aspartate + ATP => (S)-2-[5-Amino-1-(5-phospho-D-ribosyl)imidazole-4-carboxamido]succinate + ADP + H+ + Phosphate  (cytosol)

9. Adenylosuccinate lyase, EC 4.3.2.2
   (S)-2-[5-Amino-1-(5-phospho-D-ribosyl)imidazole-4-carboxamido]succinate <=> 5-Amino-1-(5-Phospho-D-ribosyl)imidazole-4-carboxamide + Fumarate  (cytosol)
   Genes: WP_045928771.1

10. Phosphoribosylaminoimidazolecarboxamide formyltransferase, EC 2.1.2.3
   10-Formyltetrahydrofolate + 5-Amino-1-(5-Phospho-D-ribosyl)imidazole-4-carboxamide <=> 5-Formamido-1-(5-phospho-D-ribosyl)imidazole-4-carboxamide + 5,6,7,8-Tetrahydrofolate  (cytosol)

11. IMP cyclohydrolase, EC 3.5.4.10
   H2O + IMP <=> 5-Formamido-1-(5-phospho-D-ribosyl)imidazole-4-carboxamide  (cytosol)

12. Adenylsuccinate lyase, EC 4.3.2.2
   N6-(1,2-Dicarboxyethyl)-AMP <=> AMP + Fumarate  (cytosol)
   Genes: WP_045928771.1

13. Adenylosuccinate synthase, EC 6.3.4.4
   L-Aspartate + GTP + IMP => N6-(1,2-Dicarboxyethyl)-AMP + GDP + 2 H+ + Phosphate  (cytosol)
   Genes: WP_045928772.1

14. Guanylate kinase  GMPdATP, EC 2.7.4.8
   DATP + GMP <=> DADP + GDP  (cytosol)
   Genes: WP_045928262.1

15. GMP reductase, EC 1.7.1.7
   GMP + 2 H+ + NADPH => IMP + NADP+ + Ammonium  (cytosol)
   Genes: WP_045928773.1

16. IMP dehydrogenase, EC 1.1.1.205
   H2O + IMP + NAD+ => H+ + NADH + Xanthosine 5'-phosphate  (cytosol)
   Genes: WP_045927846.1

17. GMP synthase, EC 6.3.5.2
   ATP + Ammonium + Xanthosine 5'-phosphate => AMP + GMP + 2 H+ + Diphosphate  (cytosol)
   Genes: WP_045928677.1

18. GMP synthase, EC 6.3.5.2
   ATP + L-Glutamine + H2O + Xanthosine 5'-phosphate => AMP + L-Glutamate + GMP + 2 H+ + Diphosphate  (cytosol)
   Genes: WP_045928677.1 or WP_045928981.1